AGORA2 Bacillus cereus BAG2O 2: Fatty acid synthesis
Organism: Bacillus cereus BAG2O 2
127 reactions and 32 genes.

1. 2-methylpropionyl-ACPmalonyl-[acyl-carrier-protein] C-acyltransferase (decarboxylating), EC 2.3.1.41
   2-methylpropionyl-ACP,isobutyryl-ACP + H+ + Malonyl-[acyl-carrier protein] → 4-methyl-3-oxo-pentanoyl-ACP + acyl carrier protein + CO2  (cytosol)
   Genes: ICQ_RS05045 and ICQ_RS05050
   MetaNetX MNXR47568

2. 4-methyl-3-oxo-pentanoyl-ACPNADP+ oxidoreductase, EC 1.1.1.100
   4-methyl-3-oxo-pentanoyl-ACP + H+ + NADPH ⇌ 4-methyl-3-hydroxy-pentanoyl-ACP + NADP+  (cytosol)
   Genes: ICQ_RS16420 or ICQ_RS18035 or ICQ_RS10645 or ICQ_RS18945 or ICQ_RS00445 or ICQ_RS21885 or ICQ_RS08685
   MetaNetX MNXR27684

3. 3-methylbutanoyl-ACPmalonyl-[acyl-carrier-protein] C-acyltransferase (decarboxylating), EC 2.3.1.41
   3-methylbutanoyl-ACP,isovaleryl-ACP + H+ + Malonyl-[acyl-carrier protein] → 5-methyl-3-oxo-hexanoyl-ACP + acyl carrier protein + CO2  (cytosol)
   Genes: ICQ_RS05045 and ICQ_RS05050
   MetaNetX MNXR47561

4. 5-methyl-3-oxo-hexanoyl-ACPNADP+ oxidoreductase, EC 1.1.1.100
   5-methyl-3-oxo-hexanoyl-ACP + H+ + NADPH ⇌ 5-methyl-3-hydroxy-hexanoyl-ACP + NADP+  (cytosol)
   Genes: ICQ_RS18035 or ICQ_RS10645 or ICQ_RS16420 or ICQ_RS18945 or ICQ_RS00445 or ICQ_RS08685 or ICQ_RS21885
   MetaNetX MNXR27659

5. 5-methyl-3-hydroxy-hexanoyl-ACP hydro-lyase, EC 4.2.1.59
   5-methyl-3-hydroxy-hexanoyl-ACP → 5-methyl-trans-hex-2-enoyl-ACP + H2O  (cytosol)
   MetaNetX MNXR27660

6. 5-methyl-trans-hex-2-enoyl-ACPNAD+ oxidoreductase (A-specific), EC 1.3.1.9
   5-methyl-trans-hex-2-enoyl-ACP + H+ + NADH → 5-methyl-hexanoyl-ACP + NAD+  (cytosol)
   Genes: ICQ_RS05260
   MetaNetX MNXR27713

7. 5-methyl-hexanoyl-ACPmalonyl-[acyl-carrier-protein] C-acyltransferase (decarboxylating), EC 2.3.1.41
   5-methyl-hexanoyl-ACP + H+ + Malonyl-[acyl-carrier protein] → 7-methyl-3-oxo-octanoyl-ACP + acyl carrier protein + CO2  (cytosol)
   Genes: ICQ_RS05050 and ICQ_RS05045
   MetaNetX MNXR47562

8. 7-methyl-3-oxo-octanoyl-ACPNADP+ oxidoreductase, EC 1.1.1.100
   7-methyl-3-oxo-octanoyl-ACP + H+ + NADPH ⇌ 7-methyl-3-hydroxy-octanoyl-ACP + NADP+  (cytosol)
   Genes: ICQ_RS10645 or ICQ_RS18035 or ICQ_RS16420 or ICQ_RS08685 or ICQ_RS21885 or ICQ_RS00445 or ICQ_RS18945
   MetaNetX MNXR27663

9. 7-methyl-3-hydroxy-octanoyl-ACP hydro-lyase, EC 4.2.1.59
   7-methyl-3-hydroxy-octanoyl-ACP → 7-methyl-trans-oct-2-enoyl-ACP + H2O  (cytosol)
   MetaNetX MNXR27664

10. 7-methyl-trans-oct-2-enoyl-ACPNAD+ oxidoreductase (A-specific), EC 1.3.1.9
   7-methyl-trans-oct-2-enoyl-ACP + H+ + NADH → 7-methyl-octanoyl-ACP + NAD+  (cytosol)
   Genes: ICQ_RS05260
   MetaNetX MNXR27714

11. 7-methyl-octanoyl-ACPmalonyl-[acyl-carrier-protein] C-acyltransferase (decarboxylating), EC 2.3.1.41
   7-methyl-octanoyl-ACP + H+ + Malonyl-[acyl-carrier protein] → 9-methyl-3-oxo-decanoyl-ACP + acyl carrier protein + CO2  (cytosol)
   Genes: ICQ_RS05050 and ICQ_RS05045
   MetaNetX MNXR47563

12. 9-methyl-3-oxo-decanoyl-ACPNADP+ oxidoreductase, EC 1.1.1.100
   9-methyl-3-oxo-decanoyl-ACP + H+ + NADPH ⇌ 9-methyl-3-hydroxy-decanoyl-ACP + NADP+  (cytosol)
   Genes: ICQ_RS21885 or ICQ_RS08685 or ICQ_RS18945 or ICQ_RS00445 or ICQ_RS18035 or ICQ_RS10645 or ICQ_RS16420
   MetaNetX MNXR27667

13. 9-methyl-3-hydroxy-decanoyl-ACP hydro-lyase, EC 4.2.1.59
   9-methyl-3-hydroxy-decanoyl-ACP → 9-methyl-trans-dec-2-enoyl-ACP + H2O  (cytosol)
   MetaNetX MNXR27668

14. 9-methyl-trans-dec-2-enoyl-ACPNAD+ oxidoreductase (A-specific), EC 1.3.1.9
   9-methyl-trans-dec-2-enoyl-ACP + H+ + NADH → 9-methyl-decanoyl-ACP + NAD+  (cytosol)
   Genes: ICQ_RS05260
   MetaNetX MNXR27715

15. 9-methyl-decanoyl-ACPmalonyl-[acyl-carrier-protein] C-acyltransferase (decarboxylating), EC 2.3.1.41
   9-methyl-decanoyl-ACP + H+ + Malonyl-[acyl-carrier protein] → 11-methyl-3-oxo-dodecanoyl-ACP + acyl carrier protein + CO2  (cytosol)
   Genes: ICQ_RS05050 and ICQ_RS05045
   MetaNetX MNXR47564

16. 11-methyl-3-oxo-dodecanoyl-ACPNADP+ oxidoreductase, EC 1.1.1.100
   11-methyl-3-oxo-dodecanoyl-ACP + H+ + NADPH ⇌ 11-methyl-3-hydroxy-dodecanoyl-ACP + NADP+  (cytosol)
   Genes: ICQ_RS21885 or ICQ_RS08685 or ICQ_RS00445 or ICQ_RS18945 or ICQ_RS10645 or ICQ_RS18035 or ICQ_RS16420
   MetaNetX MNXR27671

17. 11-methyl-3-hydroxy-dodecanoyl-ACP hydro-lyase, EC 4.2.1.59
   11-methyl-3-hydroxy-dodecanoyl-ACP → 11-methyl-trans-dodec-2-enoyl-ACP + H2O  (cytosol)
   MetaNetX MNXR27672

18. 11-methyl-trans-dodec-2-enoyl-ACPNAD+ oxidoreductase (A-specific), EC 1.3.1.9
   11-methyl-trans-dodec-2-enoyl-ACP + H+ + NADH → 11-methyl-dodecanoyl-ACP + NAD+  (cytosol)
   Genes: ICQ_RS05260
   MetaNetX MNXR27716

19. 11-methyl-dodecanoyl-ACPmalonyl-[acyl-carrier-protein] C-acyltransferase (decarboxylating), EC 2.3.1.41
   11-methyl-dodecanoyl-ACP + H+ + Malonyl-[acyl-carrier protein] → 13-methyl-3-oxo-tetra-decanoyl-ACP + acyl carrier protein + CO2  (cytosol)
   Genes: ICQ_RS05045 and ICQ_RS05050
   MetaNetX MNXR47565

20. 13-methyl-3-oxo-tetra-decanoyl-ACPNADP+ oxidoreductase, EC 1.1.1.100
   13-methyl-3-oxo-tetra-decanoyl-ACP + H+ + NADPH ⇌ 13-methyl-3-hydroxy-tetra-decanoyl-ACP + NADP+  (cytosol)
   Genes: ICQ_RS16420 or ICQ_RS10645 or ICQ_RS18035 or ICQ_RS18945 or ICQ_RS00445 or ICQ_RS21885 or ICQ_RS08685
   MetaNetX MNXR27675

21. 13-methyl-3-hydroxy-tetra-decanoyl-ACP hydro-lyase, EC 4.2.1.59
   13-methyl-3-hydroxy-tetra-decanoyl-ACP → 13-methyl-trans-tetra-dec-2-enoyl-ACP + H2O  (cytosol)
   MetaNetX MNXR27676

22. 13-methyl-trans-tetra-dec-2-enoyl-ACPNAD+ oxidoreductase (A-specific), EC 1.3.1.9
   13-methyl-trans-tetra-dec-2-enoyl-ACP + H+ + NADH → 13-methyl-tetra-decanoyl-ACP + NAD+  (cytosol)
   Genes: ICQ_RS05260
   MetaNetX MNXR27717

23. 13-methyl-tetra-decanoyl-ACPmalonyl-[acyl-carrier-protein] C-acyltransferase (decarboxylating), EC 2.3.1.41
   13-methyl-tetra-decanoyl-ACP + H+ + Malonyl-[acyl-carrier protein] → 15-methyl-3-oxo-hexa-decanoyl-ACP + acyl carrier protein + CO2  (cytosol)
   Genes: ICQ_RS05045 and ICQ_RS05050
   MetaNetX MNXR47566

24. 15-methyl-3-oxo-hexa-decanoyl-ACPNADP+ oxidoreductase, EC 1.1.1.100
   15-methyl-3-oxo-hexa-decanoyl-ACP + H+ + NADPH ⇌ 15-methyl-3-hydroxy-hexa-decanoyl-ACP + NADP+  (cytosol)
   Genes: ICQ_RS18035 or ICQ_RS10645 or ICQ_RS16420 or ICQ_RS00445 or ICQ_RS18945 or ICQ_RS21885 or ICQ_RS08685
   MetaNetX MNXR27679

25. 15-methyl-3-hydroxy-hexa-decanoyl-ACP hydro-lyase, EC 4.2.1.59
   15-methyl-3-hydroxy-hexa-decanoyl-ACP → 15-methyl-trans-hexa-dec-2-enoyl-ACP + H2O  (cytosol)
   MetaNetX MNXR27680

26. 15-methyl-trans-hexa-dec-2-enoyl-ACPNAD+ oxidoreductase (A-specific), EC 1.3.1.9
   15-methyl-trans-hexa-dec-2-enoyl-ACP + H+ + NADH → 15-methyl-hexa-decanoyl-ACP + NAD+  (cytosol)
   Genes: ICQ_RS05260
   MetaNetX MNXR27718

27. 4-methyl-3-oxo-hexanoyl-ACPmalonyl-[acyl-carrier-protein] C-acyltransferase (decarboxylating), EC 2.3.1.41
   2-methylbutanoyl-ACP,2-methylbutyryl-ACP + H+ + Malonyl-[acyl-carrier protein] → 4-methyl-3-oxo-hexanoyl-ACP + acyl carrier protein + CO2  (cytosol)
   Genes: ICQ_RS05050 and ICQ_RS05045
   MetaNetX MNXR47554

28. 4-methyl-3-oxo-hexanoyl-ACPNADP+ oxidoreductase, EC 1.1.1.100
   4-methyl-3-oxo-hexanoyl-ACP + H+ + NADPH ⇌ 4-methyl-3-hydroxy-hexanoyl-ACP + NADP+  (cytosol)
   Genes: ICQ_RS18035 or ICQ_RS10645 or ICQ_RS16420 or ICQ_RS08685 or ICQ_RS21885 or ICQ_RS00445 or ICQ_RS18945
   MetaNetX MNXR27634

29. 4-methyl-3-hydroxy-hexanoyl-ACP hydro-lyase, EC 4.2.1.59
   4-methyl-3-hydroxy-hexanoyl-ACP → 4-methyl-trans-hex-2-enoyl-ACP + H2O  (cytosol)
   MetaNetX MNXR27635

30. 4-methyl-trans-hex-2-enoyl-ACPNAD+ oxidoreductase (A-specific), EC 1.3.1.9
   4-methyl-trans-hex-2-enoyl-ACP + H+ + NADH → 4-methyl-hexanoyl-ACP + NAD+  (cytosol)
   Genes: ICQ_RS05260
   MetaNetX MNXR27707

31. 4-methyl-hexanoyl-ACPmalonyl-[acyl-carrier-protein] C-acyltransferase (decarboxylating), EC 2.3.1.41
   4-methyl-hexanoyl-ACP + H+ + Malonyl-[acyl-carrier protein] → 6-methyl-3-oxo-octanoyl-ACP + acyl carrier protein + CO2  (cytosol)
   Genes: ICQ_RS05045 and ICQ_RS05050
   MetaNetX MNXR47555

32. 6-methyl-3-oxo-octanoyl-ACPNADP+ oxidoreductase, EC 1.1.1.100
   6-methyl-3-oxo-octanoyl-ACP + H+ + NADPH ⇌ 6-methyl-3-hydroxy-octanoyl-ACP + NADP+  (cytosol)
   Genes: ICQ_RS00445 or ICQ_RS18945 or ICQ_RS08685 or ICQ_RS21885 or ICQ_RS18035 or ICQ_RS10645 or ICQ_RS16420
   MetaNetX MNXR27638

33. 6-methyl-3-hydroxy-octanoyl-ACP hydro-lyase, EC 4.2.1.59
   6-methyl-3-hydroxy-octanoyl-ACP → 6-methyl-trans-oct-2-enoyl-ACP + H2O  (cytosol)
   MetaNetX MNXR27639

34. 6-methyl-trans-oct-2-enoyl-ACPNAD+ oxidoreductase (A-specific), EC 1.3.1.9
   6-methyl-trans-oct-2-enoyl-ACP + H+ + NADH → 6-methyl-octanoyl-ACP + NAD+  (cytosol)
   Genes: ICQ_RS05260
   MetaNetX MNXR27708

35. 6-methyl-octanoyl-ACPmalonyl-[acyl-carrier-protein] C-acyltransferase (decarboxylating), EC 2.3.1.41
   6-methyl-octanoyl-ACP + H+ + Malonyl-[acyl-carrier protein] → 8-methyl-3-oxo-decanoyl-ACP + acyl carrier protein + CO2  (cytosol)
   Genes: ICQ_RS05045 and ICQ_RS05050
   MetaNetX MNXR47556

36. 8-methyl-3-oxo-decanoyl-ACPNADP+ oxidoreductase, EC 1.1.1.100
   8-methyl-3-oxo-decanoyl-ACP + H+ + NADPH ⇌ 8-methyl-3-hydroxy-decanoyl-ACP + NADP+  (cytosol)
   Genes: ICQ_RS18945 or ICQ_RS00445 or ICQ_RS21885 or ICQ_RS08685 or ICQ_RS16420 or ICQ_RS18035 or ICQ_RS10645
   MetaNetX MNXR27642

37. 8-methyl-3-hydroxy-decanoyl-ACP hydro-lyase, EC 4.2.1.59
   8-methyl-3-hydroxy-decanoyl-ACP → 8-methyl-trans-dec-2-enoyl-ACP + H2O  (cytosol)
   MetaNetX MNXR27643

38. 8-methyl-trans-dec-2-enoyl-ACPNAD+ oxidoreductase (A-specific), EC 1.3.1.9
   8-methyl-trans-dec-2-enoyl-ACP + H+ + NADH → 8-methyl-decanoyl-ACP + NAD+  (cytosol)
   Genes: ICQ_RS05260
   MetaNetX MNXR27709

39. 8-methyl-decanoyl-ACPmalonyl-[acyl-carrier-protein] C-acyltransferase (decarboxylating), EC 2.3.1.41
   8-methyl-decanoyl-ACP + H+ + Malonyl-[acyl-carrier protein] → 10-methyl-3-oxo-dodecanoyl-ACP + acyl carrier protein + CO2  (cytosol)
   Genes: ICQ_RS05045 and ICQ_RS05050
   MetaNetX MNXR47557

40. 10-methyl-3-oxo-dodecanoyl-ACPNADP+ oxidoreductase, EC 1.1.1.100
   10-methyl-3-oxo-dodecanoyl-ACP + H+ + NADPH ⇌ 10-methyl-3-hydroxy-dodecanoyl-ACP + NADP+  (cytosol)
   Genes: ICQ_RS16420 or ICQ_RS10645 or ICQ_RS18035 or ICQ_RS08685 or ICQ_RS21885 or ICQ_RS18945 or ICQ_RS00445
   MetaNetX MNXR27646

41. 10-methyl-3-hydroxy-dodecanoyl-ACP hydro-lyase, EC 4.2.1.59
   10-methyl-3-hydroxy-dodecanoyl-ACP → 10-methyl-trans-dodec-2-enoyl-ACP + H2O  (cytosol)
   MetaNetX MNXR27647

42. 10-methyl-trans-dodec-2-enoyl-ACPNAD+ oxidoreductase (A-specific), EC 1.3.1.9
   10-methyl-trans-dodec-2-enoyl-ACP + H+ + NADH → 10-methyl-dodecanoyl-ACP + NAD+  (cytosol)
   Genes: ICQ_RS05260
   MetaNetX MNXR27710

43. 10-methyl-dodecanoyl-ACPmalonyl-[acyl-carrier-protein] C-acyltransferase (decarboxylating), EC 2.3.1.41
   10-methyl-dodecanoyl-ACP + H+ + Malonyl-[acyl-carrier protein] → 12-methyl-3-oxo-tetra-decanoyl-ACP + acyl carrier protein + CO2  (cytosol)
   Genes: ICQ_RS05045 and ICQ_RS05050
   MetaNetX MNXR47558

44. 12-methyl-3-oxo-tetra-decanoyl-ACPNADP+ oxidoreductase, EC 1.1.1.100
   12-methyl-3-oxo-tetra-decanoyl-ACP + H+ + NADPH ⇌ 12-methyl-3-hydroxy-tetra-decanoyl-ACP + NADP+  (cytosol)
   Genes: ICQ_RS16420 or ICQ_RS10645 or ICQ_RS18035 or ICQ_RS08685 or ICQ_RS21885 or ICQ_RS18945 or ICQ_RS00445
   MetaNetX MNXR27650

45. 12-methyl-3-hydroxy-tetra-decanoyl-ACP hydro-lyase, EC 4.2.1.59
   12-methyl-3-hydroxy-tetra-decanoyl-ACP → 12-methyl-trans-tetra-dec-2-enoyl-ACP + H2O  (cytosol)
   MetaNetX MNXR27651

46. 12-methyl-trans-tetra-dec-2-enoyl-ACPNAD+ oxidoreductase (A-specific), EC 1.3.1.9
   12-methyl-trans-tetra-dec-2-enoyl-ACP + H+ + NADH → 12-methyl-tetra-decanoyl-ACP + NAD+  (cytosol)
   Genes: ICQ_RS05260
   MetaNetX MNXR27711

47. 12-methyl-tetra-decanoyl-ACPmalonyl-[acyl-carrier-protein] C-acyltransferase (decarboxylating), EC 2.3.1.41
   12-methyl-tetra-decanoyl-ACP + H+ + Malonyl-[acyl-carrier protein] → 14-methyl-3-oxo-hexa-decanoyl-ACP + acyl carrier protein + CO2  (cytosol)
   Genes: ICQ_RS05045 and ICQ_RS05050
   MetaNetX MNXR47559

48. 14-methyl-3-oxo-hexa-decanoyl-ACPNADP+ oxidoreductase, EC 1.1.1.100
   14-methyl-3-oxo-hexa-decanoyl-ACP + H+ + NADPH ⇌ 14-methyl-3-hydroxy-hexa-decanoyl-ACP + NADP+  (cytosol)
   Genes: ICQ_RS16420 or ICQ_RS18035 or ICQ_RS10645 or ICQ_RS18945 or ICQ_RS00445 or ICQ_RS08685 or ICQ_RS21885
   MetaNetX MNXR27654

49. 14-methyl-3-hydroxy-hexa-decanoyl-ACP hydro-lyase, EC 4.2.1.59
   14-methyl-3-hydroxy-hexa-decanoyl-ACP → 14-methyl-trans-hexa-dec-2-enoyl-ACP + H2O  (cytosol)
   MetaNetX MNXR27655

50. 14-methyl-trans-hexa-dec-2-enoyl-ACPNAD+ oxidoreductase (A-specific), EC 1.3.1.9
   14-methyl-trans-hexa-dec-2-enoyl-ACP + H+ + NADH → 14-methyl-hexa-decanoyl-ACP + NAD+  (cytosol)
   Genes: ICQ_RS05260
   MetaNetX MNXR27712

51. 10-methyl-trans-undec-2-enoyl-ACPNAD+ oxidoreductase (A-specific), EC 1.3.1.9
   10-methyl-trans-undec-2-enoyl-ACP + H+ + NADH → 10-methyl-undecanoyl-ACP + NAD+  (cytosol)
   Genes: ICQ_RS05260
   MetaNetX MNXR27722

52. 10-methyl-undecanoyl-ACPmalonyl-[acyl-carrier-protein] C-acyltransferase (decarboxylating), EC 2.3.1.41
   10-methyl-undecanoyl-ACP + H+ + Malonyl-[acyl-carrier protein] → 12-methyl-3-oxo-tridecanoyl-ACP + acyl carrier protein + CO2  (cytosol)
   Genes: ICQ_RS05050 and ICQ_RS05045
   MetaNetX MNXR47572

53. 12-methyl-3-oxo-tridecanoyl-ACPNADP+ oxidoreductase, EC 1.1.1.100
   12-methyl-3-oxo-tridecanoyl-ACP + H+ + NADPH ⇌ 12-methyl-3-hydroxy-tridecanoyl-ACP + NADP+  (cytosol)
   Genes: ICQ_RS21885 or ICQ_RS08685 or ICQ_RS18945 or ICQ_RS00445 or ICQ_RS16420 or ICQ_RS18035 or ICQ_RS10645
   MetaNetX MNXR27700

54. 12-methyl-trans-tridec-2-enoyl-ACPNAD+ oxidoreductase (A-specific), EC 1.3.1.9
   12-methyl-trans-tridec-2-enoyl-ACP + H+ + NADH → 12-methyl-tridecanoyl-ACP + NAD+  (cytosol)
   Genes: ICQ_RS05260
   MetaNetX MNXR27723

55. 12-methyl-tridecanoyl-ACPmalonyl-[acyl-carrier-protein] C-acyltransferase (decarboxylating), EC 2.3.1.41
   12-methyl-tridecanoyl-ACP + H+ + Malonyl-[acyl-carrier protein] → 14-methyl-3-oxo-pentadecanoyl-ACP + acyl carrier protein + CO2  (cytosol)
   Genes: ICQ_RS05045 and ICQ_RS05050
   MetaNetX MNXR47573

56. 14-methyl-3-oxo-pentadecanoyl-ACPNADP+ oxidoreductase, EC 1.1.1.100
   14-methyl-3-oxo-pentadecanoyl-ACP + H+ + NADPH ⇌ 14-methyl-3-hydroxy-pentadecanoyl-ACP + NADP+  (cytosol)
   Genes: ICQ_RS10645 or ICQ_RS18035 or ICQ_RS16420 or ICQ_RS18945 or ICQ_RS00445 or ICQ_RS21885 or ICQ_RS08685
   MetaNetX MNXR27704

57. 14-methyl-trans-pentadec-2-enoyl-ACPNAD+ oxidoreductase (A-specific), EC 1.3.1.9
   14-methyl-trans-pentadec-2-enoyl-ACP + H+ + NADH → 14-methyl-pentadecanoyl-ACP + NAD+  (cytosol)
   Genes: ICQ_RS05260
   MetaNetX MNXR27724

58. 4-methyl-trans-pent-2-enoyl-ACPNAD+ oxidoreductase (A-specific), EC 1.3.1.9
   4-methyl-trans-pent-2-enoyl-ACP + H+ + NADH → 4-methyl-pentanoyl-ACP + NAD+  (cytosol)
   Genes: ICQ_RS05260
   MetaNetX MNXR27719

59. 4-methyl-pentanoyl-ACPmalonyl-[acyl-carrier-protein] C-acyltransferase (decarboxylating), EC 2.3.1.41
   4-methyl-pentanoyl-ACP + H+ + Malonyl-[acyl-carrier protein] → 6-methyl-3-oxo-heptanoyl-ACP + acyl carrier protein + CO2  (cytosol)
   Genes: ICQ_RS05050 and ICQ_RS05045
   MetaNetX MNXR47569

60. 6-methyl-3-oxo-heptanoyl-ACPNADP+ oxidoreductase, EC 1.1.1.100
   6-methyl-3-oxo-heptanoyl-ACP + H+ + NADPH ⇌ 6-methyl-3-hydroxy-heptanoyl-ACP + NADP+  (cytosol)
   Genes: ICQ_RS10645 or ICQ_RS18035 or ICQ_RS16420 or ICQ_RS18945 or ICQ_RS00445 or ICQ_RS21885 or ICQ_RS08685
   MetaNetX MNXR27688

61. 6-methyl-trans-hept-2-enoyl-ACPNAD+ oxidoreductase (A-specific), EC 1.3.1.9
   6-methyl-trans-hept-2-enoyl-ACP + H+ + NADH → 6-methyl-heptanoyl-ACP + NAD+  (cytosol)
   Genes: ICQ_RS05260
   MetaNetX MNXR27720

62. 6-methyl-heptanoyl-ACPmalonyl-[acyl-carrier-protein] C-acyltransferase (decarboxylating), EC 2.3.1.41
   6-methyl-heptanoyl-ACP + H+ + Malonyl-[acyl-carrier protein] → 8-methyl-3-oxo-nonanoyl-ACP + acyl carrier protein + CO2  (cytosol)
   Genes: ICQ_RS05050 and ICQ_RS05045
   MetaNetX MNXR47570

63. 8-methyl-3-oxo-nonanoyl-ACPNADP+ oxidoreductase, EC 1.1.1.100
   8-methyl-3-oxo-nonanoyl-ACP + H+ + NADPH ⇌ 8-methyl-3-hydroxy-nonanoyl-ACP + NADP+  (cytosol)
   Genes: ICQ_RS18035 or ICQ_RS10645 or ICQ_RS16420 or ICQ_RS00445 or ICQ_RS18945 or ICQ_RS08685 or ICQ_RS21885
   MetaNetX MNXR27692

64. 8-methyl-trans-non-2-enoyl-ACPNAD+ oxidoreductase (A-specific), EC 1.3.1.9
   8-methyl-trans-non-2-enoyl-ACP + H+ + NADH → 8-methyl-nonanoyl-ACP + NAD+  (cytosol)
   Genes: ICQ_RS05260
   MetaNetX MNXR27721

65. 8-methyl-nonanoyl-ACPmalonyl-[acyl-carrier-protein] C-acyltransferase (decarboxylating), EC 2.3.1.41
   8-methyl-nonanoyl-ACP + H+ + Malonyl-[acyl-carrier protein] → 10-methyl-3-oxo-undecanoyl-ACP + acyl carrier protein + CO2  (cytosol)
   Genes: ICQ_RS05050 and ICQ_RS05045
   MetaNetX MNXR47571

66. 10-methyl-3-oxo-undecanoyl-ACPNADP+ oxidoreductase, EC 1.1.1.100
   10-methyl-3-oxo-undecanoyl-ACP + H+ + NADPH ⇌ 10-methyl-3-hydroxy-undecanoyl-ACP + NADP+  (cytosol)
   Genes: ICQ_RS21885 or ICQ_RS08685 or ICQ_RS18945 or ICQ_RS00445 or ICQ_RS18035 or ICQ_RS10645 or ICQ_RS16420
   MetaNetX MNXR27696

67. 3-hydroxyacyl-CoA dehydratase (3-hydroxyisobutyryl-CoA), EC 4.2.1.17
   2-Methylprop-2-enoyl-CoA + H2O → (S)-3-Hydroxyisobutyryl-CoA  (cytosol)
   Genes: WP_000914174.1 or WP_000454188.1 or WP_000025016.1 or ICQ_RS21390 or WP_000776365.1 or WP_000911298.1
   MetaNetX MNXR32870

68. 3-hydroxyacyl-CoA ((R)-3-hydroxybutanoyl-CoA), EC 4.2.1.55
   (R)-3-hydroxybutanoyl-CoA(4-) ⇌ crotonoyl-CoA(4-) + H2O  (cytosol)
   Genes: WP_000939822.1 or ICQ_RS05725 or ICQ_RS03760 or WP_001067920.1
   MetaNetX MNXR154

69. 3-hydroxyacyl-CoA dehydratase (3-hydroxybutanoyl-CoA), EC 4.2.1.17
   (S)-3-hydroxybutanoyl-CoA(4-) ⇌ crotonoyl-CoA(4-) + H2O  (cytosol)
   Genes: WP_000025016.1 or ICQ_RS21390 or WP_000454188.1 or WP_000914174.1 or WP_000911298.1 or WP_000776365.1
   MetaNetX MNXR1863

70. 2-Methylprop-2-enoyl-CoA (2-Methylbut-2-enoyl-CoA), EC 4.2.1.17
   2-methylcrotonoyl-CoA(4-) + H2O ⇌ (2S,3S)-3-hydroxy-2-methylbutanoyl-CoA(4-)  (cytosol)
   Genes: (WP_000911298.1 or WP_000776365.1 or ICQ_RS21390 or WP_000025016.1 or WP_000914174.1 or WP_000454188.1) or ICQ_RS23775
   MetaNetX MNXR1873

71. 3-hydroxyacyl-CoA dehydrogenase (2-Methylacetoacetyl-CoA), EC 1.1.1.35
   (2S,3S)-3-hydroxy-2-methylbutanoyl-CoA(4-) + NAD+ ⇌ 2-methylacetoacetyl-CoA(4-) + H+ + NADH  (cytosol)
   Genes: (ICQ_RS23775 and (ICQ_RS23775 or WP_000486351.1)) or (WP_000486351.1 or ICQ_RS23775)
   MetaNetX MNXR2909

72. Fatty-Acid- Coenzyme A Ligase (Tetradecanoate), EC 6.2.1.3
   ATP + CoA + tetradecanoate (n-C14:0) → AMP + Diphosphate + Tetradecanoyl-CoA (n-C14:0CoA)  (cytosol)
   Genes: WP_000414725.1 or ICQ_RS04710 or ICQ_RS03740 or WP_001055206.1 or ICQ_RS12665 or ICQ_RS16765 or ICQ_RS21400 or ICQ_RS15755 or WP_000980193.1

73. C160 Fatty Acid Activation, EC 6.2.1.3
   ATP + CoA + Hexadecanoate (n-C16:0) → AMP + Palmitoyl-CoA (n-C16:0CoA) + Diphosphate  (cytosol)
   Genes: (ICQ_RS03740 or ICQ_RS04710 or WP_000414725.1 or WP_000980193.1 or ICQ_RS15755 or ICQ_RS21400 or WP_001055206.1 or ICQ_RS16765 or ICQ_RS12665) or ICQ_RS11690

74. Fatty-Acid- Coenzyme A Ligase (Hexadecenoate)
   ATP + CoA + Hexadecenoate (n-C16:1) ⇌ AMP + Hexadecenoyl-CoA (n-C16:1CoA) + Diphosphate  (cytosol)
   Genes: ICQ_RS03740 or ICQ_RS04710 or WP_000414725.1 or WP_000980193.1 or ICQ_RS15755 or ICQ_RS21400 or ICQ_RS16765 or WP_001055206.1 or ICQ_RS12665
   MetaNetX MNXR99156

75. C180 Fatty Acid Activation, EC 6.2.1.3
   ATP + CoA + octadecanoate (n-C18:0) → AMP + Diphosphate + Stearoyl-CoA (n-C18:0CoA)  (cytosol)
   Genes: ICQ_RS03740 or ICQ_RS04710 or WP_000414725.1 or WP_000980193.1 or ICQ_RS15755 or ICQ_RS21400 or ICQ_RS16765 or WP_001055206.1 or ICQ_RS12665

76. C181 Fatty Acid Activation, EC 6.2.1.3
   ATP + CoA + octadecenoate (n-C18:1) → AMP + Octadecenoyl-CoA (n-C18:1CoA) + Diphosphate  (cytosol)
   Genes: WP_000414725.1 or ICQ_RS04710 or ICQ_RS03740 or ICQ_RS12665 or WP_001055206.1 or ICQ_RS16765 or ICQ_RS21400 or ICQ_RS15755 or WP_000980193.1

77. fatty-acid--CoA ligase (ANTEISO15), EC 6.2.1.3
   ATP + CoA + Fatty acid (Anteiso-C15:0) ⇌ fa4coa,Anteiso-C15:0 CoA Anteisopentadecanoyl-CoA + AMP + Diphosphate  (cytosol)
   Genes: ICQ_RS21400 or WP_001055206.1 or ICQ_RS12665 or ICQ_RS16765 or WP_000980193.1 or ICQ_RS15755 or WP_000414725.1 or ICQ_RS03740 or ICQ_RS04710
   MetaNetX MNXR27602

78. fatty-acid--CoA ligase (ANTEISO17), EC 6.2.1.3
   ATP + CoA + Fatty acid (Anteiso-C17:0) ⇌ fa12coa,Anteiso-C17:0 CoA Anteisoheptadecanoyl-CoA + AMP + Diphosphate  (cytosol)
   Genes: ICQ_RS12665 or WP_001055206.1 or ICQ_RS16765 or ICQ_RS21400 or ICQ_RS15755 or WP_000980193.1 or WP_000414725.1 or ICQ_RS04710 or ICQ_RS03740
   MetaNetX MNXR27605

79. fatty-acid--CoA ligase (ISO14), EC 6.2.1.3
   ATP + CoA + Fatty acid (Iso-C14:0) ⇌ AMP + fa1coa,Iso-C14:0 CoA Isotetradecanoyl-CoA + Diphosphate  (cytosol)
   Genes: ICQ_RS03740 or ICQ_RS04710 or WP_000414725.1 or WP_000980193.1 or ICQ_RS15755 or ICQ_RS21400 or WP_001055206.1 or ICQ_RS16765 or ICQ_RS12665
   MetaNetX MNXR27601

80. fatty-acid--CoA ligase (ISO15), EC 6.2.1.3
   ATP + CoA + Fatty acid (Iso-C15:0) ⇌ AMP + fa3coa,Iso-C15:0 CoA Isopentadecanoyl-CoA + Diphosphate  (cytosol)
   Genes: ICQ_RS21400 or WP_001055206.1 or ICQ_RS16765 or ICQ_RS12665 or WP_000980193.1 or ICQ_RS15755 or WP_000414725.1 or ICQ_RS03740 or ICQ_RS04710
   MetaNetX MNXR27603

81. fatty-acid--CoA ligase (ISO16), EC 6.2.1.3
   ATP + CoA + Fatty acid (iso-C16:0) ⇌ AMP + fa6coa,Iso-C16:0 CoA Isohexadecanoyl-CoA + Diphosphate  (cytosol)
   Genes: ICQ_RS21400 or WP_001055206.1 or ICQ_RS12665 or ICQ_RS16765 or WP_000980193.1 or ICQ_RS15755 or WP_000414725.1 or ICQ_RS03740 or ICQ_RS04710
   MetaNetX MNXR27604

82. fatty-acid--CoA ligase (ISO17), EC 6.2.1.3
   ATP + CoA + Fatty acid (Iso-C17:0) ⇌ AMP + fa11coa, Iso-C17:0 CoA Isoheptadecanoyl-CoA + Diphosphate  (cytosol)
   Genes: ICQ_RS21400 or ICQ_RS16765 or WP_001055206.1 or ICQ_RS12665 or WP_000980193.1 or ICQ_RS15755 or WP_000414725.1 or ICQ_RS03740 or ICQ_RS04710
   MetaNetX MNXR27606

83. 3-hydroxyacyl-CoA dehydrogenase (acetoacetyl-CoA), EC 1.1.1.35
   Acetoacetyl-CoA + H+ + NADH ⇌ (S)-3-hydroxybutanoyl-CoA(4-) + NAD+  (cytosol)
   Genes: ((WP_000486351.1 or ICQ_RS23775) and ICQ_RS23775) or (WP_000486351.1 or ICQ_RS23775)
   MetaNetX MNXR2899

84. 3-hydroxyacyl-CoA dehydrogenase (3-oxohexanoyl-CoA), EC 1.1.1.35
   3-Oxohexanoyl-CoA + H+ + NADH ⇌ (S)-3-Hydroxyhexanoyl-CoA + NAD+  (cytosol)
   Genes: (ICQ_RS23775 and (ICQ_RS23775 or WP_000486351.1)) or (WP_000486351.1 or ICQ_RS23775)
   MetaNetX MNXR2901

85. 3-hydroxyacyl-CoA dehydrogenase (3-oxooctanoyl-CoA), EC 1.1.1.35
   3-Oxooctanoyl-CoA + H+ + NADH ⇌ (S)-3-Hydroxyoctanoyl-CoA + NAD+  (cytosol)
   Genes: (ICQ_RS23775 and (WP_000486351.1 or ICQ_RS23775)) or (WP_000486351.1 or ICQ_RS23775)
   MetaNetX MNXR2902

86. 3-hydroxyacyl-CoA dehydratase (3-hydroxyoctanoyl-CoA), EC 4.2.1.17
   (S)-3-Hydroxyoctanoyl-CoA ⇌ H2O + trans-Oct-2-enoyl-CoA  (cytosol)
   Genes: ICQ_RS21390 or WP_000025016.1 or WP_000454188.1 or WP_000914174.1 or WP_000911298.1 or WP_000776365.1
   MetaNetX MNXR1867

87. 3-hydroxyacyl-CoA dehydrogenase (3-oxodecanoyl-CoA), EC 1.1.1.35
   3-Oxodecanoyl-CoA + H+ + NADH ⇌ (S)-3-Hydroxydecanoyl-CoA + NAD+  (cytosol)
   Genes: ((ICQ_RS23775 or WP_000486351.1) and ICQ_RS23775) or (WP_000486351.1 or ICQ_RS23775)
   MetaNetX MNXR2903

88. 3-hydroxyacyl-CoA dehydratase (3-hydroxydecanoyl-CoA), EC 4.2.1.17
   (S)-3-Hydroxydecanoyl-CoA ⇌ trans-Dec-2-enoyl-CoA + H2O  (cytosol)
   Genes: WP_000911298.1 or WP_000776365.1 or WP_000025016.1 or ICQ_RS21390 or WP_000454188.1 or WP_000914174.1
   MetaNetX MNXR1868

89. 3-hydroxyacyl-CoA dehydrogenase (3-oxododecanoyl-CoA), EC 1.1.1.35
   3-Oxododecanoyl-CoA + H+ + NADH ⇌ (S)-3-Hydroxydodecanoyl-CoA + NAD+  (cytosol)
   Genes: ((ICQ_RS23775 or WP_000486351.1) and ICQ_RS23775) or (ICQ_RS23775 or WP_000486351.1)
   MetaNetX MNXR2904

90. 3-hydroxyacyl-CoA dehydratase (3-hydroxydodecanoyl-CoA), EC 4.2.1.17
   (S)-3-Hydroxydodecanoyl-CoA ⇌ trans-Dodec-2-enoyl-CoA + H2O  (cytosol)
   Genes: ICQ_RS21390 or WP_000025016.1 or WP_000454188.1 or WP_000914174.1 or WP_000911298.1 or WP_000776365.1
   MetaNetX MNXR1869

91. 3-hydroxyacyl-CoA dehydrogenase (3-oxotetradecanoyl-CoA), EC 1.1.1.35
   3-Oxotetradecanoyl-CoA + H+ + NADH ⇌ (S)-3-Hydroxytetradecanoyl-CoA + NAD+  (cytosol)
   Genes: ((WP_000486351.1 or ICQ_RS23775) and ICQ_RS23775) or (ICQ_RS23775 or WP_000486351.1)
   MetaNetX MNXR2905

92. 3-hydroxyacyl-CoA dehydratase (3-hydroxytetradecanoyl-CoA), EC 4.2.1.17
   (S)-3-Hydroxytetradecanoyl-CoA ⇌ H2O + trans-Tetradec-2-enoyl-CoA  (cytosol)
   Genes: ICQ_RS21390 or WP_000025016.1 or WP_000914174.1 or WP_000454188.1 or WP_000911298.1 or WP_000776365.1
   MetaNetX MNXR1870

93. 3-hydroxyacyl-CoA dehydrogenase (3-oxohexadecanoyl-CoA), EC 1.1.1.35
   3-oxopalmitoyl-CoA(4-) + H+ + NADH ⇌ (S)-3-Hydroxyhexadecanoyl-CoA + NAD+  (cytosol)
   Genes: (ICQ_RS23775 and (ICQ_RS23775 or WP_000486351.1)) or (ICQ_RS23775 or WP_000486351.1)
   MetaNetX MNXR2906

94. 3-hydroxyacyl-CoA dehydratase (3-hydroxyhexadecanoyl-CoA), EC 4.2.1.17
   (S)-3-Hydroxyhexadecanoyl-CoA ⇌ H2O + trans-Hexadec-2-enoyl-CoA  (cytosol)
   Genes: WP_000914174.1 or WP_000454188.1 or WP_000025016.1 or ICQ_RS21390 or WP_000776365.1 or WP_000911298.1
   MetaNetX MNXR1871

95. 3-hydroxyadipyl-CoA dehydrogenase (NADH), EC 1.1.1.35
   (3S)-3-Hydroxyadipyl-CoA + NAD+ → H+ + NADH + 3-Oxoadipyl-CoA  (cytosol)
   Genes: ((WP_000486351.1 or ICQ_RS23775) and ICQ_RS23775) or (ICQ_RS23775 or WP_000486351.1)
   MetaNetX MNXR60328

96. beta-ketoacyl-ACP synthase, EC 2.3.1.41
   Acetyl-ACP + H+ + Malonyl-[acyl-carrier protein] → acyl carrier protein + Acetoacetyl-ACP + CO2  (cytosol)
   Genes: ICQ_RS05045 and ICQ_RS05050
   MetaNetX MNXR83172

97. 3-oxoacyl-[acyl-carrier-protein] reductase (n-C4:0), EC 1.1.1.100
   Acetoacetyl-ACP + H+ + NADPH ⇌ (3R)-3-Hydroxyacyl-[acyl-carrier protein] + NADP+  (cytosol)
   Genes: ICQ_RS10645 or ICQ_RS18035 or ICQ_RS16420 or ICQ_RS08685 or ICQ_RS21885 or ICQ_RS00445 or ICQ_RS18945
   MetaNetX MNXR74285

98. 3-hydroxyacyl-[acyl-carrier-protein] dehydratase (n-C4:0), EC 4.2.1.59
   (3R)-3-Hydroxyacyl-[acyl-carrier protein] → But-2-enoyl-[acyl-carrier protein] + H2O  (cytosol)
   MetaNetX MNXR71008

99. enoyl-[acyl-carrier-protein] reductase (NADH) (n-C4:0), EC 1.3.1.9
   But-2-enoyl-[acyl-carrier protein] + H+ + NADH → Butyryl-ACP (n-C4:0ACP) + NAD+  (cytosol)
   Genes: ICQ_RS05260

100. 3-oxoacyl-[acyl-carrier-protein] synthase (n-C6:0), EC 2.3.1.41
   Butyryl-ACP (n-C4:0ACP) + H+ + Malonyl-[acyl-carrier protein] → 3-Oxohexanoyl-[acyl-carrier protein] + acyl carrier protein + CO2  (cytosol)
   Genes: ICQ_RS05050 and ICQ_RS05045
   MetaNetX MNXR81385

101. 3-oxoacyl-[acyl-carrier-protein] reductase (n-C6:0), EC 1.1.1.100
   3-Oxohexanoyl-[acyl-carrier protein] + H+ + NADPH ⇌ (R)-3-Hydroxyhexanoyl-[acyl-carrier protein] + NADP+  (cytosol)
   Genes: ICQ_RS16420 or ICQ_RS10645 or ICQ_RS18035 or ICQ_RS21885 or ICQ_RS08685 or ICQ_RS18945 or ICQ_RS00445
   MetaNetX MNXR68190

102. 3-hydroxyacyl-[acyl-carrier-protein] dehydratase (n-C6:0), EC 4.2.1.59
   (R)-3-Hydroxyhexanoyl-[acyl-carrier protein] → H2O + trans-Hex-2-enoyl-[acyl-carrier protein]  (cytosol)
   MetaNetX MNXR68177

103. enoyl-[acyl-carrier-protein] reductase (NADH) (n-C6:0), EC 1.3.1.9
   H+ + NADH + trans-Hex-2-enoyl-[acyl-carrier protein] → Hexanoyl-ACP (n-C6:0ACP) + NAD+  (cytosol)
   Genes: ICQ_RS05260
   MetaNetX MNXR68780

104. 3-oxoacyl-[acyl-carrier-protein] synthase (n-C8:0), EC 2.3.1.41
   H+ + Hexanoyl-ACP (n-C6:0ACP) + Malonyl-[acyl-carrier protein] → 3-Oxooctanoyl-[acyl-carrier protein] + acyl carrier protein + CO2  (cytosol)
   Genes: ICQ_RS05045 and ICQ_RS05050
   MetaNetX MNXR81386

105. 3-oxoacyl-[acyl-carrier-protein] reductase (n-C8:0), EC 1.1.1.100
   3-Oxooctanoyl-[acyl-carrier protein] + H+ + NADPH ⇌ (R)-3-Hydroxyoctanoyl-[acyl-carrier protein] + NADP+  (cytosol)
   Genes: ICQ_RS18035 or ICQ_RS10645 or ICQ_RS16420 or ICQ_RS08685 or ICQ_RS21885 or ICQ_RS18945 or ICQ_RS00445
   MetaNetX MNXR68191

106. 3-hydroxyacyl-[acyl-carrier-protein] dehydratase (n-C8:0), EC 4.2.1.59
   (R)-3-Hydroxyoctanoyl-[acyl-carrier protein] → H2O + trans-Oct-2-enoyl-[acyl-carrier protein]  (cytosol)
   MetaNetX MNXR68178

107. enoyl-[acyl-carrier-protein] reductase (NADH) (n-C8:0), EC 1.3.1.9
   H+ + NADH + trans-Oct-2-enoyl-[acyl-carrier protein] → NAD+ + Octanoyl-ACP (n-C8:0ACP)  (cytosol)
   Genes: ICQ_RS05260
   MetaNetX MNXR68782

108. 3-oxoacyl-[acyl-carrier-protein] synthase (n-C10:0), EC 2.3.1.41
   H+ + Malonyl-[acyl-carrier protein] + Octanoyl-ACP (n-C8:0ACP) → 3-Oxodecanoyl-[acyl-carrier protein] + acyl carrier protein + CO2  (cytosol)
   Genes: ICQ_RS05050 and ICQ_RS05045
   MetaNetX MNXR81380

109. 3-oxoacyl-[acyl-carrier-protein] reductase (n-C10:0), EC 1.1.1.100
   3-Oxodecanoyl-[acyl-carrier protein] + H+ + NADPH ⇌ (R)-3-Hydroxydecanoyl-[acyl-carrier protein] + NADP+  (cytosol)
   Genes: ICQ_RS21885 or ICQ_RS08685 or ICQ_RS18945 or ICQ_RS00445 or ICQ_RS18035 or ICQ_RS10645 or ICQ_RS16420
   MetaNetX MNXR68183

110. 3-hydroxyacyl-[acyl-carrier-protein] dehydratase (n-C10:0), EC 4.2.1.59
   (R)-3-Hydroxydecanoyl-[acyl-carrier protein] → H2O + trans-Dec-2-enoyl-[acyl-carrier protein]  (cytosol)
   MetaNetX MNXR68167

111. enoyl-[acyl-carrier-protein] reductase (NADH) (n-C10:0), EC 1.3.1.9
   H+ + NADH + trans-Dec-2-enoyl-[acyl-carrier protein] → Decanoyl-ACP (n-C10:0ACP) + NAD+  (cytosol)
   Genes: ICQ_RS05260
   MetaNetX MNXR68768

112. 3-oxoacyl-[acyl-carrier-protein] synthase (n-C12:0), EC 2.3.1.41
   Decanoyl-ACP (n-C10:0ACP) + H+ + Malonyl-[acyl-carrier protein] → 3-Oxododecanoyl-[acyl-carrier protein] + acyl carrier protein + CO2  (cytosol)
   Genes: ICQ_RS05050 and ICQ_RS05045
   MetaNetX MNXR81381

113. 3-oxoacyl-[acyl-carrier-protein] reductase (n-C12:0), EC 1.1.1.100
   3-Oxododecanoyl-[acyl-carrier protein] + H+ + NADPH ⇌ (R)-3-Hydroxydodecanoyl-[acyl-carrier protein] + NADP+  (cytosol)
   Genes: ICQ_RS10645 or ICQ_RS18035 or ICQ_RS16420 or ICQ_RS21885 or ICQ_RS08685 or ICQ_RS18945 or ICQ_RS00445
   MetaNetX MNXR68184

114. 3-hydroxyacyl-[acyl-carrier-protein] dehydratase (n-C12:0), EC 4.2.1.59
   (R)-3-Hydroxydodecanoyl-[acyl-carrier protein] → H2O + trans-Dodec-2-enoyl-[acyl-carrier protein]  (cytosol)
   MetaNetX MNXR68168

115. enoyl-[acyl-carrier-protein] reductase (NADH) (n-C12:0), EC 1.3.1.9
   H+ + NADH + trans-Dodec-2-enoyl-[acyl-carrier protein] → Dodecanoyl-ACP (n-C12:0ACP) + NAD+  (cytosol)
   Genes: ICQ_RS05260
   MetaNetX MNXR68770

116. 3-oxoacyl-[acyl-carrier-protein] synthase (n-C14:0), EC 2.3.1.41
   Dodecanoyl-ACP (n-C12:0ACP) + H+ + Malonyl-[acyl-carrier protein] → 3-Oxotetradecanoyl-[acyl-carrier protein] + acyl carrier protein + CO2  (cytosol)
   Genes: ICQ_RS05045 and ICQ_RS05050
   MetaNetX MNXR81382

117. 3-oxoacyl-[acyl-carrier-protein] reductase (n-C14:0), EC 1.1.1.100
   3-Oxotetradecanoyl-[acyl-carrier protein] + H+ + NADPH ⇌ (R)-3-Hydroxytetradecanoyl-[acyl-carrier protein] + NADP+  (cytosol)
   Genes: ICQ_RS18945 or ICQ_RS00445 or ICQ_RS21885 or ICQ_RS08685 or ICQ_RS16420 or ICQ_RS18035 or ICQ_RS10645
   MetaNetX MNXR68185

118. 3-hydroxyacyl-[acyl-carrier-protein] dehydratase (n-C14:0), EC 4.2.1.59
   (R)-3-Hydroxytetradecanoyl-[acyl-carrier protein] → H2O + trans-Tetradec-2-enoyl-[acyl-carrier protein]  (cytosol)
   MetaNetX MNXR68170

119. enoyl-[acyl-carrier-protein] reductase (NADH) (n-C14:0), EC 1.3.1.9
   H+ + NADH + trans-Tetradec-2-enoyl-[acyl-carrier protein] → Myristoyl-ACP (n-C14:0ACP) + NAD+  (cytosol)
   Genes: ICQ_RS05260
   MetaNetX MNXR68773

120. 3-oxoacyl-[acyl-carrier-protein] synthase (n-C16:0), EC 2.3.1.41
   H+ + Malonyl-[acyl-carrier protein] + Myristoyl-ACP (n-C14:0ACP) → 3-Oxohexadecanoyl-[acyl-carrier protein] + acyl carrier protein + CO2  (cytosol)
   Genes: ICQ_RS05045 and ICQ_RS05050
   MetaNetX MNXR81383

121. 3-oxoacyl-[acyl-carrier-protein] reductase (n-C16:0), EC 1.1.1.100
   3-Oxohexadecanoyl-[acyl-carrier protein] + H+ + NADPH ⇌ R-3-hydroxypalmitoyl-[acyl-carrier protein] + NADP+  (cytosol)
   Genes: ICQ_RS00445 or ICQ_RS18945 or ICQ_RS21885 or ICQ_RS08685 or ICQ_RS18035 or ICQ_RS10645 or ICQ_RS16420
   MetaNetX MNXR68186

122. 3-hydroxyacyl-[acyl-carrier-protein] dehydratase (n-C16:0), EC 4.2.1.59
   R-3-hydroxypalmitoyl-[acyl-carrier protein] → H2O + trans-Hexadec-2-enoyl-[acyl-carrier protein]  (cytosol)
   MetaNetX MNXR68172

123. enoyl-[acyl-carrier-protein] reductase (NADH) (n-C16:0), EC 1.3.1.9
   H+ + NADH + trans-Hexadec-2-enoyl-[acyl-carrier protein] → NAD+ + Palmitoyl-ACP (n-C16:0ACP)  (cytosol)
   Genes: ICQ_RS05260
   MetaNetX MNXR74372

124. 3-oxoacyl-[acyl-carrier-protein] synthase (n-C18:0), EC 2.3.1.41
   H+ + Malonyl-[acyl-carrier protein] + Palmitoyl-ACP (n-C16:0ACP) → 3-Oxooctadecanoyl-[acyl-carrier protein] + acyl carrier protein + CO2  (cytosol)
   Genes: ICQ_RS05050 and ICQ_RS05045
   MetaNetX MNXR79893

125. 3-oxoacyl-[acyl-carrier-protein] reductase (n-C18:0), EC 1.1.1.100
   3-Oxooctadecanoyl-[acyl-carrier protein] + H+ + NADPH ⇌ (R)-3-Hydroxyoctadecanoyl-[acyl-carrier protein] + NADP+  (cytosol)
   Genes: ICQ_RS00445 or ICQ_RS18945 or ICQ_RS21885 or ICQ_RS08685 or ICQ_RS16420 or ICQ_RS18035 or ICQ_RS10645
   MetaNetX MNXR27735

126. 3-hydroxyacyl-[acyl-carrier-protein] dehydratase (n-C18:0), EC 4.2.1.59
   (R)-3-Hydroxyoctadecanoyl-[acyl-carrier protein] → H2O + trans-octadec-2-enoyl-[acyl-carrier protein]  (cytosol)
   MetaNetX MNXR27736

127. enoyl-[acyl-carrier-protein] reductase (NADH) (n-C18:0), EC 1.3.1.9
   H+ + NADH + trans-octadec-2-enoyl-[acyl-carrier protein] → NAD+ + Octadecanoyl-ACP (n-C18:0ACP)  (cytosol)
   Genes: ICQ_RS05260
   MetaNetX MNXR27738